Citric Acid Cycle in an organism or community that the file does not name
Subsystem of NP_bin_53_pep (JianfengLiu1/Biohydrogen_GEMs_iMeta), a genome-scale metabolic model of an organism or community that the file does not name. It holds 9 reactions and 13 genes.
The model file names no subsystems; reactions are grouped by the subsystem or pathway that their identifiers have in BiGG, VMH, KEGG or MetaCyc, so a group may be only a fragment of its pathway.

reaction | equation | compartment | EC | gene rule | PMID
Aconitate hydratase | Citrate <-> Isocitrate | cytosol | 4.2.1.3 | NP_bin_53_GM001673 | -
Isocitrate dehydrogenase (NADP) | Isocitrate + NADP+ <-> 2-Oxoglutarate + CO2 + NADPH | cytosol | 1.1.1.42 | NP_bin_53_GM001114 | -
2-Oxogluterate dehydrogenase | 2-Oxoglutarate + CoA + NAD+ -> CO2 + NADH + Succinyl-CoA | cytosol | 1.2.1.52, 1.2.4.2, 1.8.1.4, 2.3.1.61 | NP_bin_53_GM000005 or NP_bin_53_GM001268 | -
Succinyl-CoA synthetase (ADP-forming) | ATP + CoA + Succinate <-> ADP + Phosphate + Succinyl-CoA | cytosol | 6.2.1.5 | NP_bin_53_GM001410 or (NP_bin_53_GM001410 and NP_bin_53_GM001411) | -
MNXR84838 | 2-Oxoglutarate + CoA + 2 Oxidized ferredoxin -> CO2 + 2 Reduced ferredoxin + H+ + Succinyl-CoA | cytosol | - | NP_bin_53_GM001034 and NP_bin_53_GM001035 | -
Oxoglutarate dehydrogenase (dihydrolipoamide S-succinyltransferase) | CoA + S Succinyldihydrolipoamide -> Dihydrolipoamide + Succinyl-CoA | cytosol | 2.3.1.61 | NP_bin_53_GM001268 | -
Citrate lyase | Citrate -> Acetate + Oxaloacetate | cytosol | 4.1.3.6 | NP_bin_53_GM001344 or (NP_bin_53_GM000071 and NP_bin_53_GM001344) | -
Malate dehydrogenase | L-Malate + NAD+ <-> H+ + NADH + Oxaloacetate | cytosol | 1.1.1.299, 1.1.1.37 | NP_bin_53_GM000786 | -
Fumarase | Fumarate + H2O <-> L-Malate | cytosol | 4.2.1.2 | NP_bin_53_GM001408 and NP_bin_53_GM001409 | -